One subsystem of Leptolyngbya_sp.O-77 (paromita98/RECONSTRUCTION-OF-GENOME-SCALE-METABOLIC-MODEL), a genome-scale metabolic model of an organism or community that the file does not name: 4 reactions and 1 gene.

reaction | equation | compartment | EC | gene rule | PMID
5-Methyltetrahydropteroyltri-L-glutamate:L-homocysteine S-methyltransferase | Homocysteine + 5-Methyltetrahydropteroyltri-L-glutamate => L-Methionine + Tetrahydropteroyltri-L-glutamate | cytosol | 2.1.1.14 | - | -
ATP:L-methionine S-adenosyltransferase | H2O + ATP + L-Methionine => PPi + Phosphate + H+ + S-Adenosyl-L-methionine | cytosol | 2.5.1.6, 2.4.2.13 | NZ_AP017367_1_3198702_3199925 | -
5-methyltetrahydropteroyltri-L-glutamate:L-selenohomocysteine Se-methyltransferase | 5-Methyltetrahydropteroyltri-L-glutamate + Selenohomocysteine <=> Tetrahydropteroyltri-L-glutamate + Selenomethionine | cytosol | 2.1.1.14 | - | -
ATP:L-selenomethione S-adenosyltransferase | H2O + ATP + Selenomethionine => PPi + Phosphate + H+ + Se-Adenosylselenomethionine | cytosol | 2.5.1.6, 2.4.2.13 | NZ_AP017367_1_3198702_3199925 | -

Subsystem: S-adenosyl-L-methionine salvage I